One subsystem of miBC2022_Adlercreutzia_aquisgranensis_DSM108611-draft (thh32/MiMiC2), a genome-scale metabolic model of an organism or community that the file does not name: 5 reactions and 1 gene.

reaction | equation | compartment | EC | gene rule | PMID
Acetaldehyde:NAD+ oxidoreductase | H2O + NAD + Acetaldehyde → 2 H+ + NADH + Acetate | cytosol | 1.2.1.3, 1.1.1.70 | NODE_3_length_224018_cov_390.624977_140438_139119 | -
3-aminopropanal:NAD+ oxidoreductase | 2 H+ + NADH + beta-Alanine ⇌ H2O + NAD + 3-Aminopropanal | cytosol | 1.2.1.3, 1.1.1.70 | NODE_3_length_224018_cov_390.624977_140438_139119 | -
3,4-Dihydroxyphenylacetaldehyde:NAD+ oxidoreductase | H2O + NAD + Protocatechuatealdehyde ⇌ 2 H+ + NADH + Homoprotocatechuate | cytosol | 1.2.1.3, 1.1.1.70 | NODE_3_length_224018_cov_390.624977_140438_139119 | -
3,4-Dihydroxymandelaldehyde:NAD+ oxidoreductase | H2O + NAD + 3,4-Dihydroxymandelaldehyde ⇌ 2 H+ + NADH + Dihydroxymandelic acid | cytosol | 1.2.1.3, 1.1.1.70 | NODE_3_length_224018_cov_390.624977_140438_139119 | -
3-Methoxy-4-hydroxyphenylglycolaldehyde:NAD+ oxidoreductase | H2O + NAD + 3-Methoxy-4-hydroxyphenylglycolaldehyde ⇌ 2 H+ + NADH + Vanillylmandelic acid | cytosol | 1.2.1.3, 1.1.1.70 | NODE_3_length_224018_cov_390.624977_140438_139119 | -

Subsystem: L-tryptophan degradation V (side chain pathway)